One subsystem of Path2Models BMID000000140529, a genome-scale metabolic model of Nitrosomonas sp. AL212: 2 reactions and 1 gene.
The model assigns no subsystems; reactions are grouped by the KEGG pathway of their KEGG reaction, so a group may be only a fragment of its pathway. Arrows are two-way because the pipeline did not curate directions.

- H(+) + NADH(2-) + trans-3-Chloroallyl aldehyde <=> 3-chloroprop-2-en-1-ol + NAD(+) in the intracellular. trans-3-Chloro-2-propene-1-ol:NAD+ oxidoreductase (EC 1.1.1.1), encoded by NAL212_0568. KEGG R05233.
- H(+) + NADH(2-) + cis-3-Chloroallyl aldehyde <=> cis-3-chloroprop-2-en-1-ol + NAD(+) in the intracellular. cis-3-chloro-2-propene-1-ol:NAD+ oxidoreductase (EC 1.1.1.1), encoded by NAL212_0568. KEGG R05234.

Subsystem: Chloroalkane and chloroalkene degradation